One subsystem of AGORA2 Salmonella enterica subsp enterica serovar Enteritidis str CDC 2010K 1565, a genome-scale metabolic model of Salmonella enterica subsp enterica serovar Enteritidis str CDC 2010K 1565, version 2.01: 15 reactions and 9 genes.

reaction | equation | compartment | EC | gene rule | PMID
1-deoxy-D-xylulose 5-phosphate synthase | Glyceraldehyde 3-phosphate + H+ + Pyruvate → CO2 + 1-deoxy-D-xylulose 5-phosphate | cytosol | 4.1.3.37 | 886719.3.4374.peg | -
1-deoxy-D-xylulose reductoisomerase, reversible | 1-deoxy-D-xylulose 5-phosphate + H+ + NADPH ⇌ 2-C-methyl-D-erythritol 4-phosphate + NADP+ | cytosol | 1.1.1.267 | SEEE1565_RS24525 | -
2-C-methyl-D-erythritol 4-phosphate cytidylyltransferase | 2-C-methyl-D-erythritol 4-phosphate + CTP + H+ → 4-(cytidine 5-diphospho)-2-C-methyl-D-erythritol + Diphosphate | cytosol | 2.7.7.60 | SEEE1565_RS34010 | -
4-(cytidine 5-diphospho)-2-C-methyl-D-erythritol kinase | 4-(cytidine 5-diphospho)-2-C-methyl-D-erythritol + ATP → 2-phospho-4-(cytidine 5-diphospho)-2-C-methyl-D-erythritol + ADP + H+ | cytosol | 2.7.1.148 | SEEE1565_RS31365 | -
2-C-methyl-D-erythritol 2,4-cyclodiphosphate synthase | 2-phospho-4-(cytidine 5-diphospho)-2-C-methyl-D-erythritol → 2-C-methyl-D-erythritol 2,4-cyclodiphosphate + CMP | cytosol | 4.6.1.12 | SEEE1565_RS34005 | -
2C-methyl-D-erythritol 2,4 cyclodiphosphate dehydratase | 2-C-methyl-D-erythritol 2,4-cyclodiphosphate + NADH → 1-hydroxy-2-methyl-2-(E)-butenyl 4-diphosphate + H2O + NAD+ | cytosol | 1.17.7.1 | SEEE1565_RS29735 | -
1-hydroxy-2-methyl-2-(E)-butenyl 4-diphosphate reductase (dmpp) | 1-hydroxy-2-methyl-2-(E)-butenyl 4-diphosphate + H+ + NADH → Dimethylallyl diphosphate + H2O + NAD+ | cytosol | 1.17.1.2 | SEEE1565_RS24960 | -
4-hydroxy-3-methylbut-2-enyl diphosphate reductase (NADP), reversible | 1-hydroxy-2-methyl-2-(E)-butenyl 4-diphosphate + H+ + NADPH ⇌ Dimethylallyl diphosphate + H2O + NADP+ | cytosol | 1.17.1.2 | SEEE1565_RS24960 | -
1-hydroxy-2-methyl-2-(E)-butenyl 4-diphosphate reductase (ipdp) | 1-hydroxy-2-methyl-2-(E)-butenyl 4-diphosphate + H+ + NADH → H2O + Isopentenyl diphosphate + NAD+ | cytosol | 1.17.1.2 | SEEE1565_RS24960 | -
geranylgeranyltranstransferase | 2-trans,6-trans,10-trans-geranylgeranyl diphosphate(3-) + Isopentenyl diphosphate → all-trans-Pentaprenyl diphosphate + Diphosphate | cytosol | 2.5.1.81 | SEEE1565_RS35880 | -
trans-pentaprenyltranstransferase | Isopentenyl diphosphate + all-trans-Pentaprenyl diphosphate → all-trans-Hexaprenyl diphosphate + Diphosphate | cytosol | 2.5.1.90 | SEEE1565_RS35880 | -
trans-hexaprenyltranstransferase | all-trans-Hexaprenyl diphosphate + Isopentenyl diphosphate → all-trans-Heptaprenyl diphosphate + Diphosphate | cytosol | 2.5.1.30 | SEEE1565_RS35880 | -
all-trans-Heptaprenyltransferase | all-trans-Heptaprenyl diphosphate + Isopentenyl diphosphate → all-trans-Octaprenyl diphosphate + Diphosphate | cytosol | 2.5.1.90 | SEEE1565_RS35880 | -
isopentenyl-diphosphateNAD(P)+ oxidoreductase | 1-hydroxy-2-methyl-2-(E)-butenyl 4-diphosphate + H+ + NADPH → H2O + Isopentenyl diphosphate + NADP+ | cytosol | 1.17.1.2 | SEEE1565_RS24960 | -
solanesyl-diphosphate:4-hydroxybenzoate nonaprenyltransferase | 4-hydroxybenzoate + all-trans-Nonaprenyl diphosphate; solanesyl diphosphate ⇌ Nonaprenyl-4-hydroxybenzoate + Diphosphate | cytosol | - | SEEE1565_RS38670 | -

Genes: SEEE1565_RS31365, SEEE1565_RS24960, SEEE1565_RS24525, 886719.3.4374.peg, SEEE1565_RS35880, SEEE1565_RS29735, SEEE1565_RS34005, SEEE1565_RS34010, SEEE1565_RS38670

Subsystem: Terpenoid backbone biosynthesis